modelSCE_COL (edkerk/pcSecYeastSpecies): Reactions with no subsystem (part 66 of 122)
Organism: Saccharomyces cerevisiae S288C
21256 reactions and 874 genes.

reaction | equation | compartment | EC | gene rule | PMID
r_YCR005C_subunit_degradation | 598 H2O + 598 ATP + YCR005C_subunit -> 598 H+ + 598 phosphate + 30 L-glutamate + 9 L-methionine + 32 L-alanine + 17 L-glutamine + 598 ADP + 28 L-aspartate + 32 L-glycine + 18 L-arginine + 18 L-asparagine + 42 L-serine + 13 L-histidine + 21 L-isoleucine + 22 L-proline + 18 L-threonine + 6 L-tryptophan + 22 L-tyrosine + 53 L-leucine + 32 L-lysine + 16 L-phenylalanine + 32 L-valine | cytoplasm | - | - | -
YCR010C_Post_translation_PSTA_sec_RAC_complex | YCR010C_peptide -> YCR010C_translocate_1 | cytoplasm | - | - | -
YCR010C_Post_translation_PSTA_sec_Ssa1_Ydj1_Snl1_complex | H2O + ATP + YCR010C_translocate_1 -> H+ + phosphate + ADP + YCR010C_translocate_2 | cytoplasm | - | - | -
YCR010C_Post_translation_PSTA_sec_SEC61SEC63C_complex | YCR010C_translocate_2 -> YCR010C_translocate_3 | cytoplasm | - | - | -
YCR011C signal peptide recognition | YCR011C_peptide -> YCR011C_translocate_1 | cytoplasm | - | - | -
YCR011C signal peptide recognition | YCR011C_translocate_1 -> YCR011C_translocate_2 | cytoplasm | - | - | -
Biding of YCR011C-SRPC-SRC to the translocator SEC61C SRCPC and SRC dissociation | 2 H2O + 2 GTP + YCR011C_translocate_2 -> H+ + 2 phosphate + 2 GDP + YCR011C_translocate_3 | cytoplasm | - | - | -
Biding of YCR011C-SRPC-SRC to the translocator SEC61C alternative SRCPC and SRC dissociation | 2 H2O + 2 GTP + YCR011C_translocate_2 -> H+ + 2 phosphate + 2 GDP + YCR011C_translocate_3 | cytoplasm | - | - | -
YCR012W folding into c | YCR012W_peptide -> YCR012W_folding | cytoplasm | - | - | -
YCR012W Misfolding | YCR012W_folding -> YCR012W_misfolding | cytoplasm | - | - | -
YCR012W Misfolding | YCR012W_misfolding -> YCR012W_subunit | cytoplasm | - | - | -
r_YCR012W_subunit_degradation | 540 H2O + 540 ATP + YCR012W_subunit -> 540 H+ + 540 phosphate + 29 L-glutamate + 5 L-methionine + 43 L-alanine + 8 L-glutamine + 540 ADP + 26 L-aspartate + 37 L-glycine + 13 L-arginine + 14 L-asparagine + 26 L-serine + L-cysteine + 8 L-histidine + 23 L-isoleucine + 17 L-proline + 18 L-threonine + 2 L-tryptophan + 7 L-tyrosine + 41 L-leucine + 42 L-lysine + 19 L-phenylalanine + 38 L-valine | cytoplasm | - | - | -
YCR024C_A signal peptide recognition | YCR024C_A_peptide -> YCR024C_A_translocate_1 | cytoplasm | - | - | -
YCR024C_A signal peptide recognition | YCR024C_A_translocate_1 -> YCR024C_A_translocate_2 | cytoplasm | - | - | -
Biding of YCR024C_A-SRPC-SRC to the translocator SEC61C SRCPC and SRC dissociation | 2 H2O + 2 GTP + YCR024C_A_translocate_2 -> H+ + 2 phosphate + 2 GDP + YCR024C_A_translocate_3 | cytoplasm | - | - | -
Biding of YCR024C_A-SRPC-SRC to the translocator SEC61C alternative SRCPC and SRC dissociation | 2 H2O + 2 GTP + YCR024C_A_translocate_2 -> H+ + 2 phosphate + 2 GDP + YCR024C_A_translocate_3 | cytoplasm | - | - | -
YCR028C signal peptide recognition | YCR028C_peptide -> YCR028C_translocate_1 | cytoplasm | - | - | -
YCR028C signal peptide recognition | YCR028C_translocate_1 -> YCR028C_translocate_2 | cytoplasm | - | - | -
Biding of YCR028C-SRPC-SRC to the translocator SEC61C SRCPC and SRC dissociation | 2 H2O + 2 GTP + YCR028C_translocate_2 -> H+ + 2 phosphate + 2 GDP + YCR028C_translocate_3 | cytoplasm | - | - | -
Biding of YCR028C-SRPC-SRC to the translocator SEC61C alternative SRCPC and SRC dissociation | 2 H2O + 2 GTP + YCR028C_translocate_2 -> H+ + 2 phosphate + 2 GDP + YCR028C_translocate_3 | cytoplasm | - | - | -
YCR034W_Post_translation_PSTA_sec_RAC_complex | YCR034W_peptide -> YCR034W_translocate_1 | cytoplasm | - | - | -
YCR034W_Post_translation_PSTA_sec_Ssa1_Ydj1_Snl1_complex | H2O + ATP + YCR034W_translocate_1 -> H+ + phosphate + ADP + YCR034W_translocate_2 | cytoplasm | - | - | -
YCR034W_Post_translation_PSTA_sec_SEC61SEC63C_complex | YCR034W_translocate_2 -> YCR034W_translocate_3 | cytoplasm | - | - | -
YCR036W folding into c | YCR036W_peptide -> YCR036W_folding | cytoplasm | - | - | -
YCR036W Misfolding | YCR036W_folding -> YCR036W_misfolding | cytoplasm | - | - | -
YCR036W Misfolding | YCR036W_misfolding -> YCR036W_subunit | cytoplasm | - | - | -
r_YCR036W_subunit_degradation | 432 H2O + 432 ATP + YCR036W_subunit -> 432 H+ + 432 phosphate + 28 L-glutamate + 7 L-methionine + 18 L-alanine + 13 L-glutamine + 432 ADP + 18 L-aspartate + 29 L-glycine + 12 L-arginine + 17 L-asparagine + 18 L-serine + 4 L-cysteine + 6 L-histidine + 26 L-isoleucine + 13 L-proline + 22 L-threonine + 2 L-tryptophan + 10 L-tyrosine + 30 L-leucine + 23 L-lysine + 14 L-phenylalanine + 24 L-valine | cytoplasm | - | - | -
YCR037C_Post_translation_PSTA_sec_RAC_complex | YCR037C_peptide -> YCR037C_translocate_1 | cytoplasm | - | - | -
YCR037C_Post_translation_PSTA_sec_Ssa1_Ydj1_Snl1_complex | H2O + ATP + YCR037C_translocate_1 -> H+ + phosphate + ADP + YCR037C_translocate_2 | cytoplasm | - | - | -
YCR037C_Post_translation_PSTA_sec_SEC61SEC63C_complex | YCR037C_translocate_2 -> YCR037C_translocate_3 | cytoplasm | - | - | -
YCR048W_Post_translation_PSTA_sec_RAC_complex | YCR048W_peptide -> YCR048W_translocate_1 | cytoplasm | - | - | -
YCR048W_Post_translation_PSTA_sec_Ssa1_Ydj1_Snl1_complex | H2O + ATP + YCR048W_translocate_1 -> H+ + phosphate + ADP + YCR048W_translocate_2 | cytoplasm | - | - | -
YCR048W_Post_translation_PSTA_sec_SEC61SEC63C_complex | YCR048W_translocate_2 -> YCR048W_translocate_3 | cytoplasm | - | - | -
YCR068W signal peptide recognition | YCR068W_peptide -> YCR068W_translocate_1 | cytoplasm | - | - | -
YCR068W signal peptide recognition | YCR068W_translocate_1 -> YCR068W_translocate_2 | cytoplasm | - | - | -
Biding of YCR068W-SRPC-SRC to the translocator SEC61C SRCPC and SRC dissociation | 2 H2O + 2 GTP + YCR068W_translocate_2 -> H+ + 2 phosphate + 2 GDP + YCR068W_translocate_3 | cytoplasm | - | - | -
Biding of YCR068W-SRPC-SRC to the translocator SEC61C alternative SRCPC and SRC dissociation | 2 H2O + 2 GTP + YCR068W_translocate_2 -> H+ + 2 phosphate + 2 GDP + YCR068W_translocate_3 | cytoplasm | - | - | -
YCR075C_Post_translation_PSTA_sec_RAC_complex | YCR075C_peptide -> YCR075C_translocate_1 | cytoplasm | - | - | -
YCR075C_Post_translation_PSTA_sec_Ssa1_Ydj1_Snl1_complex | H2O + ATP + YCR075C_translocate_1 -> H+ + phosphate + ADP + YCR075C_translocate_2 | cytoplasm | - | - | -
YCR075C_Post_translation_PSTA_sec_SEC61SEC63C_complex | YCR075C_translocate_2 -> YCR075C_translocate_3 | cytoplasm | - | - | -
YCR083W_Post_translation_PSTA_sec_RAC_complex | YCR083W_peptide -> YCR083W_translocate_1 | cytoplasm | - | - | -
YCR083W_Post_translation_PSTA_sec_Ssa1_Ydj1_Snl1_complex | H2O + ATP + YCR083W_translocate_1 -> H+ + phosphate + ADP + YCR083W_translocate_2 | cytoplasm | - | - | -
YCR083W_Post_translation_PSTA_sec_SEC61SEC63C_complex | YCR083W_translocate_2 -> YCR083W_translocate_3 | cytoplasm | - | - | -
YCR098C_Post_translation_PSTA_sec_RAC_complex | YCR098C_peptide -> YCR098C_translocate_1 | cytoplasm | - | - | -
YCR098C_Post_translation_PSTA_sec_Ssa1_Ydj1_Snl1_complex | H2O + ATP + YCR098C_translocate_1 -> H+ + phosphate + ADP + YCR098C_translocate_2 | cytoplasm | - | - | -
YCR098C_Post_translation_PSTA_sec_SEC61SEC63C_complex | YCR098C_translocate_2 -> YCR098C_translocate_3 | cytoplasm | - | - | -
YCR105W folding into c | YCR105W_peptide -> YCR105W_folding | cytoplasm | - | - | -
YCR105W Misfolding | YCR105W_folding -> YCR105W_misfolding | cytoplasm | - | - | -
YCR105W Misfolding | YCR105W_misfolding -> YCR105W_subunit | cytoplasm | - | - | -
r_YCR105W_subunit_degradation | 469 H2O + 469 ATP + YCR105W_subunit -> 469 H+ + 469 phosphate + 23 L-glutamate + 10 L-methionine + 21 L-alanine + 8 L-glutamine + 469 ADP + 18 L-aspartate + 39 L-glycine + 11 L-arginine + 11 L-asparagine + 29 L-serine + 10 L-cysteine + 14 L-histidine + 29 L-isoleucine + 16 L-proline + 8 L-threonine + 5 L-tryptophan + 9 L-tyrosine + 28 L-leucine + 29 L-lysine + 13 L-phenylalanine + 31 L-valine | cytoplasm | - | - | -
YCR107W folding into c | YCR107W_peptide -> YCR107W_folding | cytoplasm | - | - | -
YCR107W Misfolding | YCR107W_folding -> YCR107W_misfolding | cytoplasm | - | - | -
YCR107W Misfolding | YCR107W_misfolding -> YCR107W_subunit | cytoplasm | - | - | -
r_YCR107W_subunit_degradation | 471 H2O + 471 ATP + YCR107W_subunit -> 471 H+ + 471 phosphate + 25 L-glutamate + 9 L-methionine + 29 L-alanine + 11 L-glutamine + 471 ADP + 21 L-aspartate + 25 L-glycine + 18 L-arginine + 21 L-asparagine + 34 L-serine + 2 L-cysteine + 6 L-histidine + 29 L-isoleucine + 9 L-proline + 14 L-threonine + 8 L-tryptophan + 14 L-tyrosine + 26 L-leucine + 26 L-lysine + 17 L-phenylalanine + 20 L-valine | cytoplasm | - | - | -
YDL015C_Post_translation_PSTA_sec_RAC_complex | YDL015C_peptide -> YDL015C_translocate_1 | cytoplasm | - | - | -
YDL015C_Post_translation_PSTA_sec_Ssa1_Ydj1_Snl1_complex | H2O + ATP + YDL015C_translocate_1 -> H+ + phosphate + ADP + YDL015C_translocate_2 | cytoplasm | - | - | -
YDL015C_Post_translation_PSTA_sec_SEC61SEC63C_complex | YDL015C_translocate_2 -> YDL015C_translocate_3 | cytoplasm | - | - | -
YDL022W folding into c | YDL022W_peptide -> YDL022W_folding | cytoplasm | - | - | -
YDL022W Misfolding | YDL022W_folding -> YDL022W_misfolding | cytoplasm | - | - | -
YDL022W Misfolding | YDL022W_misfolding -> YDL022W_subunit | cytoplasm | - | - | -
r_YDL022W_subunit_degradation | 508 H2O + 508 ATP + YDL022W_subunit -> 508 H+ + 508 phosphate + 33 L-glutamate + 7 L-methionine + 32 L-alanine + 13 L-glutamine + 508 ADP + 17 L-aspartate + 34 L-glycine + 13 L-arginine + 19 L-asparagine + 24 L-serine + 10 L-cysteine + 12 L-histidine + 27 L-isoleucine + 14 L-proline + 17 L-threonine + 6 L-tryptophan + 10 L-tyrosine + 32 L-leucine + 22 L-lysine + 15 L-phenylalanine + 35 L-valine | cytoplasm | - | - | -
YDL024C signal peptide recognition | YDL024C_peptide -> YDL024C_translocate_1 | cytoplasm | - | - | -
YDL024C signal peptide recognition | YDL024C_translocate_1 -> YDL024C_translocate_2 | cytoplasm | - | - | -
Biding of YDL024C-SRPC-SRC to the translocator SEC61C SRCPC and SRC dissociation | 2 H2O + 2 GTP + YDL024C_translocate_2 -> H+ + 2 phosphate + 2 GDP + YDL024C_translocate_3 | cytoplasm | - | - | -
Biding of YDL024C-SRPC-SRC to the translocator SEC61C alternative SRCPC and SRC dissociation | 2 H2O + 2 GTP + YDL024C_translocate_2 -> H+ + 2 phosphate + 2 GDP + YDL024C_translocate_3 | cytoplasm | - | - | -
YDL040C folding into c | YDL040C_peptide -> YDL040C_folding | cytoplasm | - | - | -
YDL040C Misfolding | YDL040C_folding -> YDL040C_misfolding | cytoplasm | - | - | -
YDL040C Misfolding | YDL040C_misfolding -> YDL040C_subunit | cytoplasm | - | - | -
r_YDL040C_subunit_degradation | 1110 H2O + 1110 ATP + YDL040C_subunit -> 1110 H+ + 1110 phosphate + 60 L-glutamate + 17 L-methionine + 61 L-alanine + 36 L-glutamine + 1110 ADP + 59 L-aspartate + 34 L-glycine + 37 L-arginine + 47 L-asparagine + 58 L-serine + 8 L-cysteine + 12 L-histidine + 44 L-isoleucine + 29 L-proline + 29 L-threonine + 8 L-tryptophan + 47 L-tyrosine + 99 L-leucine + 96 L-lysine + 41 L-phenylalanine + 33 L-valine | cytoplasm | - | - | -
YDL045C folding into c | YDL045C_peptide -> YDL045C_folding | cytoplasm | - | - | -
YDL045C Misfolding | YDL045C_folding -> YDL045C_misfolding | cytoplasm | - | - | -
YDL045C Misfolding | YDL045C_misfolding -> YDL045C_subunit | cytoplasm | - | - | -
r_YDL045C_subunit_degradation | 397 H2O + 397 ATP + YDL045C_subunit -> 397 H+ + 397 phosphate + 23 L-glutamate + 6 L-methionine + 15 L-alanine + 14 L-glutamine + 397 ADP + 16 L-aspartate + 15 L-glycine + 15 L-arginine + 17 L-asparagine + 27 L-serine + 5 L-cysteine + 7 L-histidine + 24 L-isoleucine + 15 L-proline + 14 L-threonine + 7 L-tryptophan + 15 L-tyrosine + 30 L-leucine + 13 L-lysine + 20 L-phenylalanine + 9 L-valine | cytoplasm | - | - | -
YDL052C signal peptide recognition | YDL052C_peptide -> YDL052C_translocate_1 | cytoplasm | - | - | -
YDL052C signal peptide recognition | YDL052C_translocate_1 -> YDL052C_translocate_2 | cytoplasm | - | - | -
Biding of YDL052C-SRPC-SRC to the translocator SEC61C SRCPC and SRC dissociation | 2 H2O + 2 GTP + YDL052C_translocate_2 -> H+ + 2 phosphate + 2 GDP + YDL052C_translocate_3 | cytoplasm | - | - | -
Biding of YDL052C-SRPC-SRC to the translocator SEC61C alternative SRCPC and SRC dissociation | 2 H2O + 2 GTP + YDL052C_translocate_2 -> H+ + 2 phosphate + 2 GDP + YDL052C_translocate_3 | cytoplasm | - | - | -
YDL055C folding into c | YDL055C_peptide -> YDL055C_folding | cytoplasm | - | - | -
YDL055C Misfolding | YDL055C_folding -> YDL055C_misfolding | cytoplasm | - | - | -
YDL055C Misfolding | YDL055C_misfolding -> YDL055C_subunit | cytoplasm | - | - | -
r_YDL055C_subunit_degradation | 469 H2O + 469 ATP + YDL055C_subunit -> 469 H+ + 469 phosphate + 25 L-glutamate + 7 L-methionine + 18 L-alanine + 5 L-glutamine + 469 ADP + 19 L-aspartate + 30 L-glycine + 10 L-arginine + 19 L-asparagine + 17 L-serine + 3 L-cysteine + 6 L-histidine + 30 L-isoleucine + 22 L-proline + 23 L-threonine + 3 L-tryptophan + 10 L-tyrosine + 34 L-leucine + 30 L-lysine + 12 L-phenylalanine + 39 L-valine | cytoplasm | - | - | -
YDL090C folding into c | YDL090C_peptide -> YDL090C_folding | cytoplasm | - | - | -
YDL090C Misfolding | YDL090C_folding -> YDL090C_misfolding | cytoplasm | - | - | -
YDL090C Misfolding | YDL090C_misfolding -> YDL090C_subunit | cytoplasm | - | - | -
r_YDL090C_subunit_degradation | 560 H2O + 560 ATP + YDL090C_subunit -> 560 H+ + 560 phosphate + 26 L-glutamate + 9 L-methionine + 29 L-alanine + 14 L-glutamine + 560 ADP + 26 L-aspartate + 32 L-glycine + 21 L-arginine + 19 L-asparagine + 34 L-serine + 15 L-cysteine + 10 L-histidine + 27 L-isoleucine + 19 L-proline + 20 L-threonine + 7 L-tryptophan + 19 L-tyrosine + 45 L-leucine + 25 L-lysine + 14 L-phenylalanine + 21 L-valine | cytoplasm | - | - | -
YDL093W_Post_translation_PSTA_sec_RAC_complex | YDL093W_peptide -> YDL093W_translocate_1 | cytoplasm | - | - | -
YDL093W_Post_translation_PSTA_sec_Ssa1_Ydj1_Snl1_complex | H2O + ATP + YDL093W_translocate_1 -> H+ + phosphate + ADP + YDL093W_translocate_2 | cytoplasm | - | - | -
YDL093W_Post_translation_PSTA_sec_SEC61SEC63C_complex | YDL093W_translocate_2 -> YDL093W_translocate_3 | cytoplasm | - | - | -
YDL095W_Post_translation_PSTA_sec_RAC_complex | YDL095W_peptide -> YDL095W_translocate_1 | cytoplasm | - | - | -
YDL095W_Post_translation_PSTA_sec_Ssa1_Ydj1_Snl1_complex | H2O + ATP + YDL095W_translocate_1 -> H+ + phosphate + ADP + YDL095W_translocate_2 | cytoplasm | - | - | -
YDL095W_Post_translation_PSTA_sec_SEC61SEC63C_complex | YDL095W_translocate_2 -> YDL095W_translocate_3 | cytoplasm | - | - | -
YDL100C folding into c | YDL100C_peptide -> YDL100C_folding | cytoplasm | - | - | -
YDL100C Misfolding | YDL100C_folding -> YDL100C_misfolding | cytoplasm | - | - | -
YDL100C Misfolding | YDL100C_misfolding -> YDL100C_subunit | cytoplasm | - | - | -
r_YDL100C_subunit_degradation | 460 H2O + 460 ATP + YDL100C_subunit -> 460 H+ + 460 phosphate + 25 L-glutamate + 14 L-methionine + 18 L-alanine + 17 L-glutamine + 460 ADP + 25 L-aspartate + 27 L-glycine + 9 L-arginine + 23 L-asparagine + 23 L-serine + 7 L-cysteine + 7 L-histidine + 22 L-isoleucine + 11 L-proline + 23 L-threonine + 2 L-tryptophan + 6 L-tyrosine + 39 L-leucine + 24 L-lysine + 17 L-phenylalanine + 16 L-valine | cytoplasm | - | - | -
sec_Get3_complex_formation | 2 YDL100C_folding -> sec_Get3_complex | cytoplasm | - | - | -
YDL103C folding into c | YDL103C_peptide -> YDL103C_folding | cytoplasm | - | - | -
YDL103C Misfolding | YDL103C_folding -> YDL103C_misfolding | cytoplasm | - | - | -
YDL103C Misfolding | YDL103C_misfolding -> YDL103C_subunit | cytoplasm | - | - | -
r_YDL103C_subunit_degradation | 620 H2O + 620 ATP + YDL103C_subunit -> 620 H+ + 620 phosphate + 36 L-glutamate + 8 L-methionine + 28 L-alanine + 18 L-glutamine + 620 ADP + 28 L-aspartate + 36 L-glycine + 16 L-arginine + 25 L-asparagine + 35 L-serine + 7 L-cysteine + 8 L-histidine + 28 L-isoleucine + 21 L-proline + 19 L-threonine + 5 L-tryptophan + 17 L-tyrosine + 49 L-leucine + 48 L-lysine + 21 L-phenylalanine + 25 L-valine | cytoplasm | - | - | -
YDL141W folding into c | YDL141W_peptide -> YDL141W_folding | cytoplasm | - | - | -
YDL141W Misfolding | YDL141W_folding -> YDL141W_misfolding | cytoplasm | - | - | -
YDL141W Misfolding | YDL141W_misfolding -> YDL141W_subunit | cytoplasm | - | - | -
r_YDL141W_subunit_degradation | 897 H2O + 897 ATP + YDL141W_subunit -> 897 H+ + 897 phosphate + 34 L-glutamate + 15 L-methionine + 42 L-alanine + 26 L-glutamine + 897 ADP + 28 L-aspartate + 51 L-glycine + 22 L-arginine + 49 L-asparagine + 51 L-serine + 9 L-cysteine + 15 L-histidine + 32 L-isoleucine + 40 L-proline + 46 L-threonine + 5 L-tryptophan + 32 L-tyrosine + 71 L-leucine + 36 L-lysine + 34 L-phenylalanine + 53 L-valine | cytoplasm | - | - | -
YDL166C folding into c | YDL166C_peptide -> YDL166C_folding | cytoplasm | - | - | -
YDL166C Misfolding | YDL166C_folding -> YDL166C_misfolding | cytoplasm | - | - | -
YDL166C Misfolding | YDL166C_misfolding -> YDL166C_subunit | cytoplasm | - | - | -
r_YDL166C_subunit_degradation | 256 H2O + 256 ATP + YDL166C_subunit -> 256 H+ + 256 phosphate + 20 L-glutamate + 6 L-methionine + 6 L-alanine + 5 L-glutamine + 256 ADP + 23 L-aspartate + 11 L-glycine + 10 L-arginine + 11 L-asparagine + 14 L-serine + 4 L-cysteine + 6 L-histidine + 10 L-isoleucine + 7 L-proline + 5 L-threonine + 3 L-tryptophan + 9 L-tyrosine + 15 L-leucine + 12 L-lysine + 4 L-phenylalanine + 17 L-valine | cytoplasm | - | - | -
YDL168W folding into c | YDL168W_peptide -> YDL168W_folding | cytoplasm | - | - | -
YDL168W Misfolding | YDL168W_folding -> YDL168W_misfolding | cytoplasm | - | - | -
YDL168W Misfolding | YDL168W_misfolding -> YDL168W_subunit | cytoplasm | - | - | -
r_YDL168W_subunit_degradation | 501 H2O + 501 ATP + YDL168W_subunit -> 501 H+ + 501 phosphate + 22 L-glutamate + 7 L-methionine + 38 L-alanine + 10 L-glutamine + 501 ADP + 25 L-aspartate + 43 L-glycine + 11 L-arginine + 9 L-asparagine + 17 L-serine + 15 L-cysteine + 9 L-histidine + 27 L-isoleucine + 12 L-proline + 29 L-threonine + 2 L-tryptophan + 8 L-tyrosine + 22 L-leucine + 33 L-lysine + 16 L-phenylalanine + 32 L-valine | cytoplasm | - | - | -
YDL182W folding into c | YDL182W_peptide -> YDL182W_folding | cytoplasm | - | - | -
YDL182W Misfolding | YDL182W_folding -> YDL182W_misfolding | cytoplasm | - | - | -
YDL182W Misfolding | YDL182W_misfolding -> YDL182W_subunit | cytoplasm | - | - | -
r_YDL182W_subunit_degradation | 556 H2O + 556 ATP + YDL182W_subunit -> 556 H+ + 556 phosphate + 22 L-glutamate + 7 L-methionine + 42 L-alanine + 8 L-glutamine + 556 ADP + 34 L-aspartate + 25 L-glycine + 19 L-arginine + 25 L-asparagine + 24 L-serine + 8 L-cysteine + 11 L-histidine + 37 L-isoleucine + 15 L-proline + 22 L-threonine + L-tryptophan + 12 L-tyrosine + 31 L-leucine + 36 L-lysine + 16 L-phenylalanine + 34 L-valine | cytoplasm | - | - | -
YDL185W folding into c | YDL185W_peptide -> YDL185W_folding | cytoplasm | - | - | -
YDL185W Misfolding | YDL185W_folding -> YDL185W_misfolding | cytoplasm | - | - | -
YDL185W Misfolding | YDL185W_misfolding -> YDL185W_subunit | cytoplasm | - | - | -
r_YDL185W_subunit_degradation | 1392 H2O + 1392 ATP + YDL185W_subunit -> 1392 H+ + 1392 phosphate + 81 L-glutamate + 24 L-methionine + 80 L-alanine + 27 L-glutamine + 1392 ADP + 61 L-aspartate + 83 L-glycine + 55 L-arginine + 38 L-asparagine + 87 L-serine + 12 L-cysteine + 20 L-histidine + 63 L-isoleucine + 45 L-proline + 64 L-threonine + 10 L-tryptophan + 43 L-tyrosine + 87 L-leucine + 71 L-lysine + 41 L-phenylalanine + 80 L-valine | cytoplasm | - | - | -
YDL210W_Post_translation_PSTA_sec_RAC_complex | YDL210W_peptide -> YDL210W_translocate_1 | cytoplasm | - | - | -
YDL210W_Post_translation_PSTA_sec_Ssa1_Ydj1_Snl1_complex | H2O + ATP + YDL210W_translocate_1 -> H+ + phosphate + ADP + YDL210W_translocate_2 | cytoplasm | - | - | -
YDL210W_Post_translation_PSTA_sec_SEC61SEC63C_complex | YDL210W_translocate_2 -> YDL210W_translocate_3 | cytoplasm | - | - | -
YDL219W folding into c | YDL219W_peptide -> YDL219W_folding | cytoplasm | - | - | -
YDL219W Misfolding | YDL219W_folding -> YDL219W_misfolding | cytoplasm | - | - | -
YDL219W Misfolding | YDL219W_misfolding -> YDL219W_subunit | cytoplasm | - | - | -
r_YDL219W_subunit_degradation | 195 H2O + 195 ATP + YDL219W_subunit -> 195 H+ + 195 phosphate + 12 L-glutamate + 7 L-methionine + 7 L-alanine + 5 L-glutamine + 195 ADP + 10 L-aspartate + 9 L-glycine + 3 L-arginine + 4 L-asparagine + 16 L-serine + L-cysteine + 3 L-histidine + 12 L-isoleucine + 2 L-proline + 5 L-threonine + L-tryptophan + 2 L-tyrosine + 17 L-leucine + 19 L-lysine + 5 L-phenylalanine + 11 L-valine | cytoplasm | - | - | -
YDL238C folding into c | YDL238C_peptide -> YDL238C_folding | cytoplasm | - | - | -
YDL238C Misfolding | YDL238C_folding -> YDL238C_misfolding | cytoplasm | - | - | -
YDL238C Misfolding | YDL238C_misfolding -> YDL238C_subunit | cytoplasm | - | - | -
r_YDL238C_subunit_degradation | 635 H2O + 635 ATP + YDL238C_subunit -> 635 H+ + 635 phosphate + 29 L-glutamate + 10 L-methionine + 21 L-alanine + 24 L-glutamine + 635 ADP + 35 L-aspartate + 29 L-glycine + 20 L-arginine + 24 L-asparagine + 33 L-serine + 11 L-cysteine + 14 L-histidine + 25 L-isoleucine + 17 L-proline + 38 L-threonine + 6 L-tryptophan + 14 L-tyrosine + 45 L-leucine + 32 L-lysine + 22 L-phenylalanine + 41 L-valine | cytoplasm | - | - | -
YDL243C folding into c | YDL243C_peptide -> YDL243C_folding | cytoplasm | - | - | -
YDL243C Misfolding | YDL243C_folding -> YDL243C_misfolding | cytoplasm | - | - | -
YDL243C Misfolding | YDL243C_misfolding -> YDL243C_subunit | cytoplasm | - | - | -
r_YDL243C_subunit_degradation | 427 H2O + 427 ATP + YDL243C_subunit -> 427 H+ + 427 phosphate + 24 L-glutamate + 11 L-methionine + 26 L-alanine + 12 L-glutamine + 427 ADP + 18 L-aspartate + 25 L-glycine + 12 L-arginine + 13 L-asparagine + 26 L-serine + 2 L-cysteine + 9 L-histidine + 23 L-isoleucine + 9 L-proline + 16 L-threonine + 8 L-tryptophan + 13 L-tyrosine + 22 L-leucine + 27 L-lysine + 12 L-phenylalanine + 22 L-valine | cytoplasm | - | - | -
YDL245C_Post_translation_PSTA_sec_RAC_complex | YDL245C_peptide -> YDL245C_translocate_1 | cytoplasm | - | - | -
YDL245C_Post_translation_PSTA_sec_Ssa1_Ydj1_Snl1_complex | H2O + ATP + YDL245C_translocate_1 -> H+ + phosphate + ADP + YDL245C_translocate_2 | cytoplasm | - | - | -
YDL245C_Post_translation_PSTA_sec_SEC61SEC63C_complex | YDL245C_translocate_2 -> YDL245C_translocate_3 | cytoplasm | - | - | -
YDL246C folding into c | YDL246C_peptide -> YDL246C_folding | cytoplasm | - | - | -
YDL246C Misfolding | YDL246C_folding -> YDL246C_misfolding | cytoplasm | - | - | -
YDL246C Misfolding | YDL246C_misfolding -> YDL246C_subunit | cytoplasm | - | - | -
r_YDL246C_subunit_degradation | 464 H2O + 464 ATP + YDL246C_subunit -> 464 H+ + 464 phosphate + 18 L-glutamate + 7 L-methionine + 32 L-alanine + 8 L-glutamine + 464 ADP + 22 L-aspartate + 39 L-glycine + 10 L-arginine + 13 L-asparagine + 19 L-serine + 6 L-cysteine + 8 L-histidine + 19 L-isoleucine + 17 L-proline + 19 L-threonine + 14 L-tyrosine + 20 L-leucine + 27 L-lysine + 17 L-phenylalanine + 43 L-valine | cytoplasm | - | - | -
YDL247W_Post_translation_PSTA_sec_RAC_complex | YDL247W_peptide -> YDL247W_translocate_1 | cytoplasm | - | - | -
YDL247W_Post_translation_PSTA_sec_Ssa1_Ydj1_Snl1_complex | H2O + ATP + YDL247W_translocate_1 -> H+ + phosphate + ADP + YDL247W_translocate_2 | cytoplasm | - | - | -
YDL247W_Post_translation_PSTA_sec_SEC61SEC63C_complex | YDL247W_translocate_2 -> YDL247W_translocate_3 | cytoplasm | - | - | -
YDR001C folding into c | YDR001C_peptide -> YDR001C_folding | cytoplasm | - | - | -
YDR001C Misfolding | YDR001C_folding -> YDR001C_misfolding | cytoplasm | - | - | -
YDR001C Misfolding | YDR001C_misfolding -> YDR001C_subunit | cytoplasm | - | - | -
r_YDR001C_subunit_degradation | 976 H2O + 976 ATP + YDR001C_subunit -> 976 H+ + 976 phosphate + 50 L-glutamate + 18 L-methionine + 51 L-alanine + 26 L-glutamine + 976 ADP + 43 L-aspartate + 51 L-glycine + 44 L-arginine + 37 L-asparagine + 46 L-serine + 6 L-cysteine + 16 L-histidine + 37 L-isoleucine + 39 L-proline + 48 L-threonine + 12 L-tryptophan + 42 L-tyrosine + 65 L-leucine + 50 L-lysine + 36 L-phenylalanine + 35 L-valine | cytoplasm | - | - | -
YDR007W folding into c | YDR007W_peptide -> YDR007W_folding | cytoplasm | - | - | -
YDR007W Misfolding | YDR007W_folding -> YDR007W_misfolding | cytoplasm | - | - | -
YDR007W Misfolding | YDR007W_misfolding -> YDR007W_subunit | cytoplasm | - | - | -
r_YDR007W_subunit_degradation | 291 H2O + 291 ATP + YDR007W_subunit -> 291 H+ + 291 phosphate + 12 L-glutamate + 3 L-methionine + 14 L-alanine + 7 L-glutamine + 291 ADP + 15 L-aspartate + 21 L-glycine + 7 L-arginine + 13 L-asparagine + 20 L-serine + 4 L-cysteine + 3 L-histidine + 14 L-isoleucine + 11 L-proline + 7 L-threonine + 3 L-tryptophan + 4 L-tyrosine + 23 L-leucine + 15 L-lysine + 8 L-phenylalanine + 21 L-valine | cytoplasm | - | - | -
YDR017C folding into c | YDR017C_peptide -> YDR017C_folding | cytoplasm | - | - | -
YDR017C Misfolding | YDR017C_folding -> YDR017C_misfolding | cytoplasm | - | - | -
YDR017C Misfolding | YDR017C_misfolding -> YDR017C_subunit | cytoplasm | - | - | -
r_YDR017C_subunit_degradation | 1365 H2O + 1365 ATP + YDR017C_subunit -> 1365 H+ + 1365 phosphate + 75 L-glutamate + 21 L-methionine + 45 L-alanine + 41 L-glutamine + 1365 ADP + 76 L-aspartate + 45 L-glycine + 54 L-arginine + 84 L-asparagine + 112 L-serine + 16 L-cysteine + 38 L-histidine + 54 L-isoleucine + 44 L-proline + 58 L-threonine + 8 L-tryptophan + 30 L-tyrosine + 85 L-leucine + 84 L-lysine + 37 L-phenylalanine + 44 L-valine | cytoplasm | - | - | -
YDR020C folding into c | YDR020C_peptide -> YDR020C_folding | cytoplasm | - | - | -
YDR020C Misfolding | YDR020C_folding -> YDR020C_misfolding | cytoplasm | - | - | -
YDR020C Misfolding | YDR020C_misfolding -> YDR020C_subunit | cytoplasm | - | - | -
r_YDR020C_subunit_degradation | 301 H2O + 301 ATP + YDR020C_subunit -> 301 H+ + 301 phosphate + 16 L-glutamate + 7 L-methionine + 12 L-alanine + 9 L-glutamine + 301 ADP + 22 L-aspartate + 11 L-glycine + 11 L-arginine + 21 L-asparagine + 12 L-serine + 2 L-cysteine + 4 L-histidine + 26 L-isoleucine + 5 L-proline + 10 L-threonine + L-tryptophan + 11 L-tyrosine + 21 L-leucine + 15 L-lysine + 5 L-phenylalanine + 12 L-valine | cytoplasm | - | - | -
YDR023W folding into c | YDR023W_peptide -> YDR023W_folding | cytoplasm | - | - | -
YDR023W Misfolding | YDR023W_folding -> YDR023W_misfolding | cytoplasm | - | - | -
YDR023W Misfolding | YDR023W_misfolding -> YDR023W_subunit | cytoplasm | - | - | -
r_YDR023W_subunit_degradation | 600 H2O + 600 ATP + YDR023W_subunit -> 600 H+ + 600 phosphate + 51 L-glutamate + 7 L-methionine + 24 L-alanine + 21 L-glutamine + 600 ADP + 24 L-aspartate + 26 L-glycine + 17 L-arginine + 23 L-asparagine + 29 L-serine + 8 L-cysteine + 9 L-histidine + 26 L-isoleucine + 19 L-proline + 13 L-threonine + 6 L-tryptophan + 21 L-tyrosine + 41 L-leucine + 50 L-lysine + 20 L-phenylalanine + 28 L-valine | cytoplasm | - | - | -
YDR037W folding into c | YDR037W_peptide -> YDR037W_folding | cytoplasm | - | - | -
YDR037W Misfolding | YDR037W_folding -> YDR037W_misfolding | cytoplasm | - | - | -
YDR037W Misfolding | YDR037W_misfolding -> YDR037W_subunit | cytoplasm | - | - | -
r_YDR037W_subunit_degradation | 768 H2O + 768 ATP + YDR037W_subunit -> 768 H+ + 768 phosphate + 55 L-glutamate + 21 L-methionine + 37 L-alanine + 26 L-glutamine + 768 ADP + 41 L-aspartate + 33 L-glycine + 35 L-arginine + 21 L-asparagine + 23 L-serine + 9 L-cysteine + 16 L-histidine + 28 L-isoleucine + 33 L-proline + 29 L-threonine + 2 L-tryptophan + 20 L-tyrosine + 52 L-leucine + 48 L-lysine + 30 L-phenylalanine + 33 L-valine | cytoplasm | - | - | -
YDR038C_Post_translation_PSTA_sec_RAC_complex | YDR038C_peptide -> YDR038C_translocate_1 | cytoplasm | - | - | -
YDR038C_Post_translation_PSTA_sec_Ssa1_Ydj1_Snl1_complex | H2O + ATP + YDR038C_translocate_1 -> H+ + phosphate + ADP + YDR038C_translocate_2 | cytoplasm | - | - | -
YDR038C_Post_translation_PSTA_sec_SEC61SEC63C_complex | YDR038C_translocate_2 -> YDR038C_translocate_3 | cytoplasm | - | - | -
YDR039C_Post_translation_PSTA_sec_RAC_complex | YDR039C_peptide -> YDR039C_translocate_1 | cytoplasm | - | - | -
YDR039C_Post_translation_PSTA_sec_Ssa1_Ydj1_Snl1_complex | H2O + ATP + YDR039C_translocate_1 -> H+ + phosphate + ADP + YDR039C_translocate_2 | cytoplasm | - | - | -
YDR039C_Post_translation_PSTA_sec_SEC61SEC63C_complex | YDR039C_translocate_2 -> YDR039C_translocate_3 | cytoplasm | - | - | -
YDR040C_Post_translation_PSTA_sec_RAC_complex | YDR040C_peptide -> YDR040C_translocate_1 | cytoplasm | - | - | -
YDR040C_Post_translation_PSTA_sec_Ssa1_Ydj1_Snl1_complex | H2O + ATP + YDR040C_translocate_1 -> H+ + phosphate + ADP + YDR040C_translocate_2 | cytoplasm | - | - | -
YDR040C_Post_translation_PSTA_sec_SEC61SEC63C_complex | YDR040C_translocate_2 -> YDR040C_translocate_3 | cytoplasm | - | - | -
YDR044W_Post_translation_PSTA_sec_RAC_complex | YDR044W_peptide -> YDR044W_translocate_1 | cytoplasm | - | - | -
YDR044W_Post_translation_PSTA_sec_Ssa1_Ydj1_Snl1_complex | H2O + ATP + YDR044W_translocate_1 -> H+ + phosphate + ADP + YDR044W_translocate_2 | cytoplasm | - | - | -
YDR044W_Post_translation_PSTA_sec_SEC61SEC63C_complex | YDR044W_translocate_2 -> YDR044W_translocate_3 | cytoplasm | - | - | -
YDR046C_Post_translation_PSTA_sec_RAC_complex | YDR046C_peptide -> YDR046C_translocate_1 | cytoplasm | - | - | -
YDR046C_Post_translation_PSTA_sec_Ssa1_Ydj1_Snl1_complex | H2O + ATP + YDR046C_translocate_1 -> H+ + phosphate + ADP + YDR046C_translocate_2 | cytoplasm | - | - | -
YDR046C_Post_translation_PSTA_sec_SEC61SEC63C_complex | YDR046C_translocate_2 -> YDR046C_translocate_3 | cytoplasm | - | - | -
YDR047W folding into c | YDR047W_peptide -> YDR047W_folding | cytoplasm | - | - | -
YDR047W Misfolding | YDR047W_folding -> YDR047W_misfolding | cytoplasm | - | - | -
YDR047W Misfolding | YDR047W_misfolding -> YDR047W_subunit | cytoplasm | - | - | -
r_YDR047W_subunit_degradation | 470 H2O + 470 ATP + YDR047W_subunit -> 470 H+ + 470 phosphate + 26 L-glutamate + 15 L-methionine + 20 L-alanine + 16 L-glutamine + 470 ADP + 20 L-aspartate + 29 L-glycine + 21 L-arginine + 10 L-asparagine + 16 L-serine + 6 L-cysteine + 6 L-histidine + 25 L-isoleucine + 21 L-proline + 11 L-threonine + 8 L-tryptophan + 10 L-tyrosine + 31 L-leucine + 24 L-lysine + 21 L-phenylalanine + 27 L-valine | cytoplasm | - | - | -
YDR050C folding into c | YDR050C_peptide -> YDR050C_folding | cytoplasm | - | - | -
YDR050C Misfolding | YDR050C_folding -> YDR050C_misfolding | cytoplasm | - | - | -
YDR050C Misfolding | YDR050C_misfolding -> YDR050C_subunit | cytoplasm | - | - | -
r_YDR050C_subunit_degradation | 322 H2O + 322 ATP + YDR050C_subunit -> 322 H+ + 322 phosphate + 17 L-glutamate + 2 L-methionine + 25 L-alanine + 7 L-glutamine + 322 ADP + 15 L-aspartate + 22 L-glycine + 8 L-arginine + 12 L-asparagine + 16 L-serine + 2 L-cysteine + 3 L-histidine + 15 L-isoleucine + 7 L-proline + 12 L-threonine + 3 L-tryptophan + 6 L-tyrosine + 19 L-leucine + 21 L-lysine + 11 L-phenylalanine + 26 L-valine | cytoplasm | - | - | -
YDR051C folding into c | YDR051C_peptide -> YDR051C_folding | cytoplasm | - | - | -
YDR051C Misfolding | YDR051C_folding -> YDR051C_misfolding | cytoplasm | - | - | -
YDR051C Misfolding | YDR051C_misfolding -> YDR051C_subunit | cytoplasm | - | - | -
r_YDR051C_subunit_degradation | 434 H2O + 434 ATP + YDR051C_subunit -> 434 H+ + 434 phosphate + 27 L-glutamate + 8 L-methionine + 10 L-alanine + 10 L-glutamine + 434 ADP + 23 L-aspartate + 20 L-glycine + 30 L-arginine + 21 L-asparagine + 19 L-serine + 5 L-cysteine + 12 L-histidine + 16 L-isoleucine + 12 L-proline + 18 L-threonine + 4 L-tryptophan + 15 L-tyrosine + 24 L-leucine + 19 L-lysine + 16 L-phenylalanine + 26 L-valine | cytoplasm | - | - | -
YDR062W_Post_translation_PSTA_sec_RAC_complex | YDR062W_peptide -> YDR062W_translocate_1 | cytoplasm | - | - | -
YDR062W_Post_translation_PSTA_sec_Ssa1_Ydj1_Snl1_complex | H2O + ATP + YDR062W_translocate_1 -> H+ + phosphate + ADP + YDR062W_translocate_2 | cytoplasm | - | - | -
YDR062W_Post_translation_PSTA_sec_SEC61SEC63C_complex | YDR062W_translocate_2 -> YDR062W_translocate_3 | cytoplasm | - | - | -
YDR071C folding into c | YDR071C_peptide -> YDR071C_folding | cytoplasm | - | - | -
YDR071C Misfolding | YDR071C_folding -> YDR071C_misfolding | cytoplasm | - | - | -
YDR071C Misfolding | YDR071C_misfolding -> YDR071C_subunit | cytoplasm | - | - | -
r_YDR071C_subunit_degradation | 248 H2O + 248 ATP + YDR071C_subunit -> 248 H+ + 248 phosphate + 23 L-glutamate + 6 L-methionine + 7 L-alanine + 7 L-glutamine + 248 ADP + 5 L-aspartate + 9 L-glycine + 6 L-arginine + 11 L-asparagine + 13 L-serine + 2 L-cysteine + 6 L-histidine + 26 L-isoleucine + 9 L-proline + 7 L-threonine + L-tryptophan + 6 L-tyrosine + 19 L-leucine + 16 L-lysine + 6 L-phenylalanine + 7 L-valine | cytoplasm | - | - | -
YDR072C folding into c | YDR072C_peptide -> YDR072C_folding | cytoplasm | - | - | -
YDR072C Misfolding | YDR072C_folding -> YDR072C_misfolding | cytoplasm | - | - | -
YDR072C Misfolding | YDR072C_misfolding -> YDR072C_subunit | cytoplasm | - | - | -
r_YDR072C_subunit_degradation | 685 H2O + 685 ATP + YDR072C_subunit -> 685 H+ + 685 phosphate + 16 L-glutamate + 12 L-methionine + 29 L-alanine + 13 L-glutamine + 685 ADP + 25 L-aspartate + 26 L-glycine + 18 L-arginine + 31 L-asparagine + 41 L-serine + 5 L-cysteine + 19 L-histidine + 42 L-isoleucine + 27 L-proline + 29 L-threonine + 14 L-tryptophan + 19 L-tyrosine + 54 L-leucine + 24 L-lysine + 56 L-phenylalanine + 28 L-valine | cytoplasm | - | - | -
YDR074W folding into c | YDR074W_peptide -> YDR074W_folding | cytoplasm | - | - | -
YDR074W Misfolding | YDR074W_folding -> YDR074W_misfolding | cytoplasm | - | - | -
YDR074W Misfolding | YDR074W_misfolding -> YDR074W_subunit | cytoplasm | - | - | -
r_YDR074W_subunit_degradation | 1164 H2O + 1164 ATP + YDR074W_subunit -> 1164 H+ + 1164 phosphate + 53 L-glutamate + 19 L-methionine + 44 L-alanine + 45 L-glutamine + 1164 ADP + 59 L-aspartate + 41 L-glycine + 43 L-arginine + 50 L-asparagine + 67 L-serine + 11 L-cysteine + 18 L-histidine + 44 L-isoleucine + 37 L-proline + 54 L-threonine + 21 L-tryptophan + 33 L-tyrosine + 88 L-leucine + 74 L-lysine + 33 L-phenylalanine + 63 L-valine | cytoplasm | - | - | -
YDR093W_Post_translation_PSTA_sec_RAC_complex | YDR093W_peptide -> YDR093W_translocate_1 | cytoplasm | - | - | -
YDR093W_Post_translation_PSTA_sec_Ssa1_Ydj1_Snl1_complex | H2O + ATP + YDR093W_translocate_1 -> H+ + phosphate + ADP + YDR093W_translocate_2 | cytoplasm | - | - | -
YDR093W_Post_translation_PSTA_sec_SEC61SEC63C_complex | YDR093W_translocate_2 -> YDR093W_translocate_3 | cytoplasm | - | - | -
YDR105C signal peptide recognition | YDR105C_peptide -> YDR105C_translocate_1 | cytoplasm | - | - | -
YDR105C signal peptide recognition | YDR105C_translocate_1 -> YDR105C_translocate_2 | cytoplasm | - | - | -
Biding of YDR105C-SRPC-SRC to the translocator SEC61C SRCPC and SRC dissociation | 2 H2O + 2 GTP + YDR105C_translocate_2 -> H+ + 2 phosphate + 2 GDP + YDR105C_translocate_3 | cytoplasm | - | - | -
Biding of YDR105C-SRPC-SRC to the translocator SEC61C alternative SRCPC and SRC dissociation | 2 H2O + 2 GTP + YDR105C_translocate_2 -> H+ + 2 phosphate + 2 GDP + YDR105C_translocate_3 | cytoplasm | - | - | -
YDR111C folding into c | YDR111C_peptide -> YDR111C_folding | cytoplasm | - | - | -
YDR111C Misfolding | YDR111C_folding -> YDR111C_misfolding | cytoplasm | - | - | -
YDR111C Misfolding | YDR111C_misfolding -> YDR111C_subunit | cytoplasm | - | - | -
r_YDR111C_subunit_degradation | 659 H2O + 659 ATP + YDR111C_subunit -> 659 H+ + 659 phosphate + 37 L-glutamate + 10 L-methionine + 32 L-alanine + 26 L-glutamine + 659 ADP + 29 L-aspartate + 35 L-glycine + 23 L-arginine + 18 L-asparagine + 32 L-serine + 8 L-cysteine + 10 L-histidine + 36 L-isoleucine + 28 L-proline + 31 L-threonine + 3 L-tryptophan + 18 L-tyrosine + 52 L-leucine + 32 L-lysine + 22 L-phenylalanine + 26 L-valine | cytoplasm | - | - | -
YDR127W folding into c | YDR127W_peptide -> YDR127W_folding | cytoplasm | - | - | -
YDR127W Misfolding | YDR127W_folding -> YDR127W_misfolding | cytoplasm | - | - | -
YDR127W Misfolding | YDR127W_misfolding -> YDR127W_subunit | cytoplasm | - | - | -
r_YDR127W_subunit_degradation | 2064 H2O + 2064 ATP + YDR127W_subunit -> 2064 H+ + 2064 phosphate + 110 L-glutamate + 32 L-methionine + 113 L-alanine + 44 L-glutamine + 2064 ADP + 81 L-aspartate + 113 L-glycine + 53 L-arginine + 71 L-asparagine + 116 L-serine + 23 L-cysteine + 38 L-histidine + 106 L-isoleucine + 69 L-proline + 108 L-threonine + 17 L-tryptophan + 45 L-tyrosine + 146 L-leucine + 112 L-lysine + 61 L-phenylalanine + 131 L-valine | cytoplasm | - | - | -
YDR135C_Post_translation_PSTA_sec_RAC_complex | YDR135C_peptide -> YDR135C_translocate_1 | cytoplasm | - | - | -
YDR135C_Post_translation_PSTA_sec_Ssa1_Ydj1_Snl1_complex | H2O + ATP + YDR135C_translocate_1 -> H+ + phosphate + ADP + YDR135C_translocate_2 | cytoplasm | - | - | -
YDR135C_Post_translation_PSTA_sec_SEC61SEC63C_complex | YDR135C_translocate_2 -> YDR135C_translocate_3 | cytoplasm | - | - | -
YDR147W folding into c | YDR147W_peptide -> YDR147W_folding | cytoplasm | - | - | -
YDR147W Misfolding | YDR147W_folding -> YDR147W_misfolding | cytoplasm | - | - | -
YDR147W Misfolding | YDR147W_misfolding -> YDR147W_subunit | cytoplasm | - | - | -
r_YDR147W_subunit_degradation | 694 H2O + 694 ATP + YDR147W_subunit -> 694 H+ + 694 phosphate + 34 L-glutamate + 13 L-methionine + 16 L-alanine + 17 L-glutamine + 694 ADP + 42 L-aspartate + 24 L-glycine + 17 L-arginine + 34 L-asparagine + 47 L-serine + 11 L-cysteine + 14 L-histidine + 38 L-isoleucine + 21 L-proline + 29 L-threonine + 12 L-tryptophan + 20 L-tyrosine + 55 L-leucine + 45 L-lysine + 24 L-phenylalanine + 22 L-valine | cytoplasm | - | - | -